A KEGG organism pathway
Organism: Acetivibrio thermocellus DSM 1313 (Prokaryotes > Bacteria > Clostridia > Acetivibrio)
The steps and any description are KEGG's general ones. This genome's genes are matched to them by orthology.

Genes
* Clo1313_0187: Glycosyl transferase, family 4, conserved region [K02851; EC 2.7.8.33, 2.7.8.35]
* Clo1313_0667: glycosyl transferase group 1 [K20999]
* Clo1313_2724: serine O-acetyltransferase [K00640; EC 2.3.1.30]

This pathway is Exopolysaccharide biosynthesis - Acetivibrio thermocellus DSM 1313.
KEGG pathway ctx00543
Class: Metabolism > Glycan biosynthesis and metabolism
